iML1515_duplicated-2 (brsynth/PINN-v2): Pentose phosphate pathway
Organism: Escherichia coli str. K-12 substr. MG1655
19 reactions and 14 genes.
The model file names no subsystems; reactions are grouped by the subsystem or pathway that their identifiers have in BiGG, VMH, KEGG or MetaCyc, so a group may be only a fragment of its pathway.

1. Phosphofructokinase (s7p) (PFK_3), EC 2.7.1.11
   ATP + Sedoheptulose 7-phosphate -> ADP + H+ + Sedoheptulose 1,7-bisphosphate  (cytosol)
   Genes: pfkA [b3916]

2. Sedoheptulose 1,7-bisphosphate D-glyceraldehyde-3-phosphate-lyase (FBA3_for), EC 4.1.2.13
   Sedoheptulose 1,7-bisphosphate -> Dihydroxyacetone phosphate + D-Erythrose 4-phosphate  (cytosol)
   Genes: fbaA [b2925]

3. Sedoheptulose 1,7-bisphosphate D-glyceraldehyde-3-phosphate-lyase (FBA3_rev), EC 4.1.2, 4.1.2.13
   Dihydroxyacetone phosphate + D-Erythrose 4-phosphate -> Sedoheptulose 1,7-bisphosphate  (cytosol)

4. Transketolase (TKT2_for), EC 2.2.1.1
   D-Erythrose 4-phosphate + D-Xylulose 5-phosphate -> D-Fructose 6-phosphate + Glyceraldehyde 3-phosphate  (cytosol)
   Genes: tktA [b2935] or tktB [b2465]

5. Transaldolase (TALA_rev), EC 2.2.1.2
   D-Erythrose 4-phosphate + D-Fructose 6-phosphate -> Glyceraldehyde 3-phosphate + Sedoheptulose 7-phosphate  (cytosol)

6. Transaldolase (TALA_for), EC 2.2.1.2
   Glyceraldehyde 3-phosphate + Sedoheptulose 7-phosphate -> D-Erythrose 4-phosphate + D-Fructose 6-phosphate  (cytosol)
   Genes: talB [b0008] or talA [b2464]

7. Transketolase (TKT2_rev), EC 2.2.1.1
   D-Fructose 6-phosphate + Glyceraldehyde 3-phosphate -> D-Erythrose 4-phosphate + D-Xylulose 5-phosphate  (cytosol)

8. Transketolase (TKT1_for), EC 2.2.1.1
   Alpha-D-Ribose 5-phosphate + D-Xylulose 5-phosphate -> Glyceraldehyde 3-phosphate + Sedoheptulose 7-phosphate  (cytosol)
   Genes: tktA [b2935] or tktB [b2465]

9. Transketolase (TKT1_rev), EC 2.2.1.1
   Glyceraldehyde 3-phosphate + Sedoheptulose 7-phosphate -> Alpha-D-Ribose 5-phosphate + D-Xylulose 5-phosphate  (cytosol)

10. Ribose-5-phosphate isomerase (RPI_for), EC 5.3.1.6
   Alpha-D-Ribose 5-phosphate -> D-Ribulose 5-phosphate  (cytosol)
   Genes: rpiA [b2914] or rpiB [b4090]

11. Ribulose 5-phosphate 3-epimerase (RPE_for), EC 5.1.3.1
   D-Ribulose 5-phosphate -> D-Xylulose 5-phosphate  (cytosol)
   Genes: rpe [b3386]

12. Ribulose 5-phosphate 3-epimerase (RPE_rev), EC 5.1.3.1
   D-Xylulose 5-phosphate -> D-Ribulose 5-phosphate  (cytosol)

13. Ribose-5-phosphate isomerase (RPI_rev), EC 5.3.1.6
   D-Ribulose 5-phosphate -> Alpha-D-Ribose 5-phosphate  (cytosol)

14. 2-dehydro-3-deoxy-phosphogluconate aldolase (EDA), EC 4.1.2.14, 4.1.2.55
   2-Dehydro-3-deoxy-D-gluconate 6-phosphate -> Glyceraldehyde 3-phosphate + Pyruvate  (cytosol)
   Genes: eda [b1850]

15. 6-phosphogluconolactonase (PGL), EC 3.1.1.31
   6-phospho-D-glucono-1,5-lactone + H2O -> 6-Phospho-D-gluconate + H+  (cytosol)
   Genes: pgl [b0767]

16. 6-phosphogluconate dehydratase (EDD), EC 4.2.1.12
   6-Phospho-D-gluconate -> 2-Dehydro-3-deoxy-D-gluconate 6-phosphate + H2O  (cytosol)
   Genes: edd [b1851]

17. Phosphogluconate dehydrogenase (GND), EC 1.1.1.44, 1.1.1.351
   6-Phospho-D-gluconate + NADP+ -> CO2 + NADPH + D-Ribulose 5-phosphate  (cytosol)
   Genes: gnd [b2029]

18. Glucose 6-phosphate dehydrogenase (G6PDH2r_for), EC 1.1.1.363, 1.1.1.49
   D-Glucose 6-phosphate + NADP+ -> 6-phospho-D-glucono-1,5-lactone + H+ + NADPH  (cytosol)
   Genes: zwf [b1852]

19. Glucose 6-phosphate dehydrogenase (G6PDH2r_rev), EC 1.1.1.363, 1.1.1.49
   6-phospho-D-glucono-1,5-lactone + H+ + NADPH -> D-Glucose 6-phosphate + NADP+  (cytosol)

Genes: pfkA, eda, pgl, rpe, talB, talA, tktA, tktB, edd, gnd, zwf, fbaA, rpiA, rpiB